Quorum sensing: N-butanoyl-L-homoserine lactone (C4-HSL) Biosynthesis (SMP0691367)

Organism: Bacillus subtilis
Category: Metabolite Pathway / Metabolic
Propagated by homology from SMP0434438

Description:
N-butanoyl-L-homoserine lactone (C4-HSL) is a signaling molecule involved in quorum sensing in certain Gram-negative bacteria, particularly Pseudomonas species. C4-HSL is synthesized through a pathway that begins with the precursor L-homoserine. The enzyme ButM, which is part of the N-acylhomoserine lactone (AHL) synthase family, catalyzes the conversion of L-homoserine into N-butanoyl-L-homoserine lactone by attaching a butanoyl group to the amino group of homoserine. This reaction requires butyryl-CoA as the donor of the butanoyl group, facilitating the production of C4-HSL. C4-HSL is secreted by the bacteria and can accumulate in the extracellular environment as the population density increases. Once a threshold concentration of C4-HSL is reached, it binds to specific transcriptional regulators like LasR in Pseudomonas aeruginosa, activating the expression of genes involved in biofilm formation, virulence, and antibiotic resistance. The biosynthesis of C4-HSL is an essential component of bacterial communication, allowing the bacteria to coordinate collective behaviors and adapt to changing environmental conditions. This pathway exemplifies how bacteria use small molecules like C4-HSL to regulate gene expression and engage in cooperative actions that enhance their survival and pathogenicity.